EMBL GEMs Geodermatophilus obscurus DSM 43161: 4 hydroxyphenylacetate catabolism
Organism: Geodermatophilus obscurus DSM 43161
8 reactions and 5 genes.
The model file names no subsystems; reactions are grouped by the subsystem or pathway that their identifiers have in BiGG, VMH, KEGG or MetaCyc, so a group may be only a fragment of its pathway.

reaction | equation | compartment | EC | gene rule | PMID
4 hydroxyphenylacetate 3 monooxygenase FADH2 | FADH2 + O2 + 4-Hydroxyphenylacetate => FAD + H2O + 3-4-Dihydroxyphenylacetate | cytosol | 1.14.14.9 | WP_075015618.1 | -
3 4 dihydroxyphenylacetate 2 3 dioxygenase | O2 + 3-4-Dihydroxyphenylacetate => H+ + 2-Hydroxy-5-carboxymethylmuconate-Semialdehyde | cytosol | 1.13.11.15 | - | -
4 carboxy 2 hydroxymuconate 6 semialdehyde dehydrogenase | H2O + NAD+ + 2-Hydroxy-5-carboxymethylmuconate-Semialdehyde => 2 H+ + NADH + 5-Carboxymethyl-2-hydroxymuconate | cytosol | 1.2.1.60 | - | -
5 carboxymethyl 2 hydroxymuconate delta isomerase | 5-Carboxymethyl-2-hydroxymuconate => 5-Carboxy-2-oxohept-3-enedioate | cytosol | 5.3.3.10 | - | -
5 carboxy 2 oxohept 3 enedioate decarboxylation | H+ + 5-Carboxy-2-oxohept-3-enedioate => CO2 + 2-Hydroxyhepta-2-4-dienedioate | cytosol | - | WP_075014322.1 | -
2hh24dd hydratase | H2O + 2-Hydroxyhepta-2-4-dienedioate => 4-Hydroxy-2-ketopimelate | cytosol | - | WP_075014661.1 | -
4h2kpi Lyase | 4-Hydroxy-2-ketopimelate => Pyruvate + Succinic semialdehyde | cytosol | 4.1.2.52 | WP_075011766.1 | -
4 hydroxyphenylacetate 3 monooxygenase nadh | H+ + NADH + O2 + 4-Hydroxyphenylacetate => H2O + NAD+ + 3-4-Dihydroxyphenylacetate | cytosol | 1.14.14.9 | WP_075015618.1 or WP_075015620.1 | -